One subsystem of AGORA 1.03 Clostridium sp M62/1, a genome-scale metabolic model of Clostridium sp M62/1: 57 reactions and 30 genes.

reaction | equation | compartment | EC | gene rule | PMID
Adenylate Kinase | AMP + ATP <-> 2 ADP | cytosol | 2.7.4.3 | 411486.3.peg.2272 | -
Adentylate Kinase (GTP) | AMP + GTP <-> ADP + GDP | cytosol | 2.7.4.10, 2.7.4.4 | 411486.3.peg.2272 | -
ADPribose Diphosphatase | ADPribose + H2O -> AMP + 2 H+ + alpha-D-Ribose 5-phosphate | cytosol | 3.6.1.13 | 411486.3.peg.1262 | -
Adenylosuccinate Synthase | L-aspartate(1-) + GTP + IMP -> N6-(1,2-Dicarboxyethyl)-AMP + GDP + 2 H+ + phosphate | cytosol | 6.3.4.4 | 411486.3.peg.2877 | -
3, 5-Bisphosphate Nucleotidase | H2O + adenosine 3,5-bismonophosphate(4-) -> AMP + phosphate | cytosol | 3.1.3.7, 3.1.3.97 | - | -
ATPcytidine 5-Phosphotransferase | ATP + Cytidine -> ADP + CMP + H+ | cytosol | 2.7.1.213, 2.7.1.48 | 411486.3.peg.337 | -
cytidine kinase (GTP) | Cytidine + GTP -> CMP + GDP + H+ | cytosol | 2.7.1.213, 2.7.1.48 | 411486.3.peg.337 | -
Cytidylate Kinase (CMP) | ATP + CMP <-> ADP + CDP | cytosol | 2.7.4.14, 2.7.4.25 | 411486.3.peg.2332 or (411486.3.peg.2537 and 411486.3.peg.3584) or (411486.3.peg.304 and 411486.3.peg.952) or 411486.3.peg.3286 or 411486.3.peg.47 or 411486.3.peg.864 | -
adenylate kinase (CTP) | AMP + CTP <-> ADP + CDP | cytosol | - | 411486.3.peg.2272 | -
Nucleoside-Diphosphate Kinase (ATP:CDP) | ATP + CDP <-> ADP + CTP | cytosol | 2.7.4.6 | - | -
ribonucleoside-triphosphate reductase (CTP) | CTP + Reduced thioredoxin -> dCTP + H2O + Oxidized thioredoxin | cytosol | 1.17.4.2 | 411486.3.peg.2734 or 411486.3.peg.2740 | -
adenylate kinase (dCTP) | AMP + dCTP <-> ADP + dCDP | cytosol | - | 411486.3.peg.2272 | -
Cytidylate Kinase (dCMP) | ATP + dCMP <-> ADP + dCDP | cytosol | 2.7.4.13, 2.7.4.14, 2.7.4.25 | 411486.3.peg.2332 or (411486.3.peg.2537 and 411486.3.peg.3584) or (411486.3.peg.304 and 411486.3.peg.952) or 411486.3.peg.3286 or 411486.3.peg.47 or 411486.3.peg.864 | -
Nucleoside-Diphosphate Kinase (ATP:dCDP) | ATP + dCDP <-> ADP + dCTP | cytosol | 2.7.4.6 | - | -
Deoxyguanylate Kinase (dGMP:ATP) | ATP + dGMP <-> ADP + dGDP | cytosol | 2.7.4.12, 2.7.4.13, 2.7.4.8 | 411486.3.peg.123 or 411486.3.peg.1858 | -
adenylate kinase (dGTP) | AMP + dGTP <-> ADP + dGDP | cytosol | - | 411486.3.peg.2272 | -
Nucleoside-Diphosphate Kinase (ATP:dGDP) | ATP + dGDP <-> ADP + dGTP | cytosol | 2.7.4.6 | - | -
Nucleoside triphosphate tripolyhydrolase | dGTP + H2O -> Deoxyguanosine + triphosphate(5-) | cytosol | 3.1.5.1 | 411486.3.peg.342 | -
adenylate kinase (Inorganic triphosphate) | AMP + triphosphate(5-) <-> ADP + Diphosphate | cytosol | 2.7.4.3 | 411486.3.peg.2272 | -
Deoxyuridine Phosphorylase | Deoxyuridine + phosphate <-> 2-Deoxy-D-ribose 1-phosphate + uracil | cytosol | 2.4.2.1, 2.4.2.2, 2.4.2.3 | 411486.3.peg.220 or 411486.3.peg.2924 | -
IMP Dehydrogenase | H2O + IMP + NAD+ -> H+ + NADH + Xanthosine 5-phosphate | cytosol | 1.1.1.205 | 411486.3.peg.1048 or 411486.3.peg.2847 | -
GMP Synthase | ATP + L-glutamine + H2O + Xanthosine 5-phosphate -> AMP + L-glutamate(1-) + GMP + 2 H+ + Diphosphate | cytosol | 6.3.5.2 | 411486.3.peg.410 | -
Guanylate Kinase (GMP:ATP) | ATP + GMP <-> ADP + GDP | cytosol | 2.7.4.8 | 411486.3.peg.123 or 411486.3.peg.1858 | -
guanylate kinase (GMPdATP) | dATP + GMP <-> dADP + GDP | cytosol | 2.7.4.8 | 411486.3.peg.123 or 411486.3.peg.1858 | -
adenylate kinase (dATP) | AMP + dATP <-> ADP + dADP | cytosol | - | 411486.3.peg.2272 | -
Nucleoside-Diphosphate Kinase (ATP:dADP) | ATP + dADP <-> ADP + dATP | cytosol | 2.7.4.6 | - | -
ATP:AMP Phosphotransferase Ec:2.7.4.11 | ATP + dAMP(2-) <-> ADP + dADP | cytosol | - | 411486.3.peg.2272 | -
5-Nucleotidase (GMP) | GMP + H2O -> Guanosine + phosphate | cytosol | 3.1.3.5 | 411486.3.peg.1285 | -
Guanosine ribohydrolase | Guanosine + H2O -> Guanine + D-ribose | cytosol | 3.2.2.1, 3.2.2.8 | 411486.3.peg.1695 or 411486.3.peg.177 or 411486.3.peg.3442 | -
5-Nucleotidase (XMP) | H2O + Xanthosine 5-phosphate -> phosphate + xanthosine | cytosol | 3.1.3.5 | 411486.3.peg.1285 | -
Purine-Nucleoside Phosphorylase (Xanthosine) | phosphate + xanthosine <-> alpha-D-Ribose 1-phosphate + Xanthine | cytosol | 2.4.2.-, 2.4.2.1 | 411486.3.peg.220 or 411486.3.peg.2924 | -
Purine-Nucleoside Phosphorylase (Adenosine) | Adenosine + phosphate <-> Adenine + alpha-D-Ribose 1-phosphate | cytosol | 2.4.2.1 | 411486.3.peg.220 or 411486.3.peg.2924 | -
adenine deaminase | Adenine + H2O + H+ -> Hypoxanthine + Ammonium | cytosol | 3.5.4.2 | 411486.3.peg.214 | -
Xanthosine hydrolase | H2O + xanthosine -> D-ribose + Xanthine | cytosol | 3.2.2.1 | 411486.3.peg.1695 or 411486.3.peg.177 or 411486.3.peg.3442 | -
Inosine hydrolase | H2O + Inosine -> Hypoxanthine + D-ribose | cytosol | 3.2.2.1, 3.2.2.2, 3.2.2.8 | 411486.3.peg.1695 or 411486.3.peg.177 or 411486.3.peg.3442 | -
Nucleoside-Diphosphate Kinase (ATP:GDP) | ATP + GDP <-> ADP + GTP | cytosol | 2.7.4.6 | - | -
Nucleoside-Diphosphate Kinase (ATP:UDP) | ATP + UDP <-> ADP + UTP | cytosol | 2.7.4.6 | - | -
CTP Synthase (NH3) | ATP + Ammonium + UTP -> ADP + CTP + 2 H+ + phosphate | cytosol | 6.3.4.2 | 411486.3.peg.2525 | -
UTPcytidine 5-phosphotransferase | Cytidine + UTP -> CMP + H+ + UDP | cytosol | - | 411486.3.peg.337 | -
ribonucleoside-triphosphate reductase (UTP) | Reduced thioredoxin + UTP -> dUTP + H2O + Oxidized thioredoxin | cytosol | 1.17.4.2 | 411486.3.peg.2734 or 411486.3.peg.2740 | -
adenylate kinase (dUTP) | AMP + dUTP <-> ADP + dUDP | cytosol | - | 411486.3.peg.2272 | -
Nucleoside-Diphosphate Kinase (ATP:dUDP) | ATP + dUDP <-> ADP + dUTP | cytosol | 2.7.4.6 | - | -
ATP:dUMP Phosphotransferase | ATP + dUMP <-> ADP + dUDP | cytosol | - | 411486.3.peg.2022 | -
Uridine triphosphate:AMP phosphotransferase | AMP + UTP <-> ADP + UDP | cytosol | - | 411486.3.peg.2272 | -
5-Nucleotidase (dAMP) | dAMP(2-) + H2O -> 2-deoxyadenosine + phosphate | cytosol | 3.1.3.5, 3.1.3.89 | 411486.3.peg.1285 | -
Deoxyadenosine Deaminase | 2-deoxyadenosine + H2O + H+ -> Deoxyinosine + Ammonium | cytosol | 3.5.4.4 | 411486.3.peg.2440 | -
5-Nucleotidase (AMP) | AMP + H2O -> Adenosine + phosphate | cytosol | 3.1.3.5 | 411486.3.peg.1285 | -
5-Nucleotidase (dGMP) | dGMP + H2O -> Deoxyguanosine + phosphate | cytosol | 3.1.3.5, 3.1.3.89 | 411486.3.peg.1285 | -
ribonucleoside-triphosphate reductase (ATP) | ATP + Reduced thioredoxin -> dATP + H2O + Oxidized thioredoxin | cytosol | 1.17.4.2 | 411486.3.peg.2734 or 411486.3.peg.2740 | -
ribonucleoside-triphosphate reductase (GTP) | GTP + Reduced thioredoxin -> dGTP + H2O + Oxidized thioredoxin | cytosol | 1.17.4.2 | 411486.3.peg.2734 or 411486.3.peg.2740 | -
Thymidylate Synthase | dUMP + 5,10-Methylenetetrahydrofolate -> 7,8-Dihydrofolate + dTMP | cytosol | 2.1.1.45 | - | -
DTMP Kinase | ATP + dTMP -> ADP + dTDP | cytosol | 2.7.4.12, 2.7.4.13, 2.7.4.9 | - | -
adenylate kinase (dTTP) | AMP + dTTP <-> ADP + dTDP | cytosol | - | 411486.3.peg.2272 | -
Nucleoside-Diphosphate Kinase (ATP:dTDP) | ATP + dTDP <-> ADP + dTTP | cytosol | 2.7.4.6 | - | -
UMP Kinase | ATP + UMP <-> ADP + UDP | cytosol | 2.7.4.14, 2.7.4.22, 2.7.4.4 | 411486.3.peg.2022 | -
ITPcytidine 5-phosphotransferase | Cytidine + ITP(3-) -> CMP + H+ + IDP(3-) | cytosol | - | 411486.3.peg.2332 or (411486.3.peg.2537 and 411486.3.peg.3584) or (411486.3.peg.304 and 411486.3.peg.952) or 411486.3.peg.3286 or 411486.3.peg.47 or 411486.3.peg.864 | -
Nucleoside-Diphosphate Kinase (ATP:IDP) | ATP + IDP(3-) <-> ADP + ITP(3-) | cytosol | 2.7.4.6 | - | -

Genes: 411486.3.peg.214, 411486.3.peg.2272, 411486.3.peg.1262, 411486.3.peg.2877, 411486.3.peg.2525, 411486.3.peg.337, 411486.3.peg.2332, 411486.3.peg.2537, 411486.3.peg.3584, 411486.3.peg.304, 411486.3.peg.952, 411486.3.peg.3286, 411486.3.peg.47, 411486.3.peg.864, 411486.3.peg.2440, 411486.3.peg.123, 411486.3.peg.1858, 411486.3.peg.220, 411486.3.peg.2924, 411486.3.peg.410, 411486.3.peg.1695, 411486.3.peg.177, 411486.3.peg.3442, 411486.3.peg.1048, 411486.3.peg.2847, 411486.3.peg.1285, 411486.3.peg.342, 411486.3.peg.2734, 411486.3.peg.2740, 411486.3.peg.2022

Subsystem: Nucleotide interconversion